Novobiocin biosynthesis - Cellulophaga baltica 18
KEGG pathway cbat00401
Organism: Cellulophaga baltica 18 (Prokaryotes > Bacteria > Bacteroidota > Cellulophaga)
Genes are placed on KEGG's reference pathway by orthology. The organism may not use every step.
Class: Metabolism > Biosynthesis of other secondary metabolites

[Reactions]
  L-Tyrosine <=> 3-(4-Hydroxyphenyl)pyruvate. L-Tyrosine + 2-Oxoglutarate <=> 3-(4-Hydroxyphenyl)pyruvate + L-Glutamate (R00734, EC 2.6.1.1, 2.6.1.9). Catalysed by aspartate aminotransferase: M666_08880, M666_08600; histidinol-phosphate aminotransferase: M666_07095, M666_17150.
  Prephenate => 3-(4-Hydroxyphenyl)pyruvate. Prephenate + NAD+ <=> 3-(4-Hydroxyphenyl)pyruvate + CO2 + NADH + H+ (R01728, EC 1.3.1.12). Catalysed by prephenate dehydrogenase: M666_08250.
